# Secondary Metabolites: Valine and L-Leucine Biosynthesis from Pyruvate (SMP0463407)

Organism: Eubacterium eligens ATCC 27750
Category: Metabolite Pathway / Metabolic
Propagated by homology from SMP0000994

## Summary
The biosynthesis of Valine and L-leucine from pyruvic acid starts with pyruvic acid interacting with a hydrogen ion through a acetolactate synthase / acetohydroxybutanoate synthase resulting in a release of a carbon dioxide, a (S)-2-acetolactate. The latter compound then interacts with a hydrogen ion through a NADPH-driven acetohydroxy acid isomeroreductase resulting in the release of a NADP, a (R) 2,3-dihydroxy-3-methylvalerate. The latter compound is then dehydrated by a dihydroxy acid dehydratase resulting in the release of a water molecule an 3-methyl-2-oxovaleric acid. The 3-methyl-2-oxovaleric acid can produce an L-valine by interacting with a L-glutamic acid through a Valine Transaminase resulting in the release of a Oxoglutaric acid and a L-valine. The 3-methyl-2-oxovaleric acid then interacts with an acetyl-CoA and a water molecule through a 2-isopropylmalate synthase resulting in the release of a hydrogen ion, a Coenzyme A and a 2-Isopropylmalic acid. The isopropylimalic acid is then hydrated by interacting with a isopropylmalate isomerase resulting in a 3-isopropylmalate. This compound then interacts with an NAD driven 3-isopropylmalate dehydrogenase resulting in a NADH, a hydrogen ion and a 2-isopropyl-3-oxosuccinate. The latter compound then interacts with hydrogen ion spontaneously resulting in a carbon dioxide and a ketoleucine. The ketoleucine then interacts with a L-glutamic acid through a branched-chain amino-acid aminotransferase resulting in the oxoglutaric acid and L-leucine.